Lactobacillus jensenii MD IIE-70(2) (Tjmoutinho/Lactobacillus): Glycine, serine and threonine metabolism
Organism: Lactobacillus jensenii
6 reactions and 12 genes.
The model file names no subsystems; reactions are grouped by the subsystem or pathway that their identifiers have in BiGG, VMH, KEGG or MetaCyc, so a group may be only a fragment of its pathway.

1. ATP:(R)-glycerate 3-phosphotransferase (rxn01102_c), EC 2.7.1.31
   ATP + Glycerate ⇌ ADP + H+ + 3-Phosphoglycerate  (cytosol)
   Genes: 1381119_._3_._peg_._1133 or 1381119_._3_._peg_._1134

2. 5,10-Methylenetetrahydrofolate:glycine hydroxymethyltransferase (rxn00692_c), EC 2.1.2.1
   H2O + Glycine + 5-10-Methylenetetrahydrofolate ⇌ L-Serine + Tetrahydrofolate  (cytosol)
   Genes: 1381119_._3_._peg_._1208

3. L-serine ammonia-lyase (rxn00165_c), EC 4.2.1.13, 4.3.1.17, 4.3.1.19
   L-Serine → NH3 + Pyruvate  (cytosol)
   Genes: (1381119_._3_._peg_._1873 or 1381119_._3_._peg_._1874) and 1381119_._3_._peg_._1875

4. rxn12191 (rxn12191_c), EC 1.1.1.-, 1.1.1.1
   NADP + Choline ⇌ NADPH + H+ + Betaine aldehyde  (cytosol)
   Genes: 1381119_._3_._peg_._1076 or 1381119_._3_._peg_._595 or 1381119_._3_._peg_._596

5. choline dehydrogenase (rxn10770_c), EC 1.1.1.1
   NAD + Choline ⇌ NADH + H+ + Betaine aldehyde  (cytosol)
   Genes: 1381119_._3_._peg_._1076 or 1381119_._3_._peg_._595 or 1381119_._3_._peg_._596

6. L-cystathionine cysteine-lyase (deaminating; 2-oxobutanoate-forming) (rxn00742_c), EC 4.4.1.1
   H2O + Cystathionine → NH3 + L-Cysteine + 2-Oxobutyrate  (cytosol)
   Genes: 1381119_._3_._peg_._1403 or 1381119_._3_._peg_._1404 or 1381119_._3_._peg_._1405